One subsystem of . (ModelSEED/MicrobiomeNotebooks), a genome-scale metabolic model of Lachnospira eligens ATCC 27750: 8 reactions and 6 genes.
The model file names no subsystems; reactions are grouped by the subsystem or pathway that their identifiers have in BiGG, VMH, KEGG or MetaCyc, so a group may be only a fragment of its pathway.

- ATP + Pyridoxal -> ADP + Pyridoxal phosphate + H+ in the cytosol. ATP:pyridoxal 5'-phosphotransferase (EC 2.7.1.35), encoded by OIBLLI_00665.
- H2O + 4-(Phosphonooxy)-threonine -> Phosphate + 4-Hydroxy-L-threonine in the cytosol. O-Phospho-4-hydroxy-L-threonine phospho-lyase (adding water) (EC 4.2.3.1), encoded by OIBLLI_00620.
- ATP + Pyridoxol -> ADP + H+ + Pyridoxine phosphate in the cytosol. ATP:pyridoxine 5'-phosphotransferase (EC 2.7.1.-, 2.7.1.35), encoded by OIBLLI_00665.
- O2 + Pyridoxine phosphate -> Pyridoxal phosphate + H2O2 in the cytosol. Pyridoxine 5-phosphate:oxygen oxidoreductase (deaminating) (EC 1.4.3.5), encoded by OIBLLI_10520.
- ATP + PM -> ADP + H+ + Pyridoxamine phosphate in the cytosol. ATP:pyridoxal 5'-phosphotransferase (EC 2.7.1.35), encoded by OIBLLI_00665.
- H2O + O2 + Pyridoxamine phosphate -> NH3 + Pyridoxal phosphate + H2O2 in the cytosol. Pyridoxamine-5'-phosphate:oxygen oxidoreductase (deaminating) (EC 1.4.3.5), encoded by OIBLLI_10520.
- L-Glutamine + Glyceraldehyde3-phosphate + D-Ribulose5-phosphate -> 3 H2O + Phosphate + Pyridoxal phosphate + L-Glutamate + H+ in the cytosol. Pyridoxal 5-phosphate synthase, encoded by OIBLLI_12705 and OIBLLI_12700.
- 2-Oxoglutarate + 4-(Phosphonooxy)-threonine <-> L-Glutamate + 2-Oxo-3-hydroxy-4-phosphobutanoate in the cytosol. O-Phospho-4-hydroxy-L-threonine:2-oxoglutarate aminotransferase (EC 2.6.1.52), encoded by OIBLLI_03600.

Genes: OIBLLI_10520, OIBLLI_00665, OIBLLI_00620, OIBLLI_12705, OIBLLI_12700, OIBLLI_03600

Subsystem: Vitamin B6 metabolism